Path2Models BMID000000140880: Butirosin and neomycin biosynthesis
Organism: Pelobacter propionicus (strain DSM 2379)
3 reactions and 7 genes.
The model assigns no subsystems; reactions are grouped by the KEGG pathway of their KEGG reaction, so a group may be only a fragment of its pathway. Arrows are two-way because the pipeline did not curate directions.

reaction | equation | compartment | EC | gene rule | PMID
MNXR2720_i: ATP:D-glucose 6-phosphotransferase | H(+) + beta-D-glucose 6-phosphate(2-) + ADP ⇌ ATP + D-glucopyranose | intracellular | 2.7.1.1, 2.7.1.2 | Ppro_0649 | -
MNXR55424_i: FMNH2:NADP+ oxidoreductase | 2 H(+) + flavin mononucleotide + NADPH ⇌ FMNH2 + NADP(+) | intracellular | 1.5.1.-, 1.5.1.29, 1.5.1.38, 1.5.1.39 | MetaCyc_GHL0_732_MONOMER or MetaCyc_GHL0_737_MONOMER or MetaCyc_GHL0_1116_MONOMER or MetaCyc_GHL0_2249_MONOMER | -
MNXR55427_i: FMNH2:NAD+ oxidoreductase | 2 H(+) + NADH(2-) + flavin mononucleotide ⇌ FMNH2 + NAD(+) | intracellular | 1.5.1.-, 1.5.1.29, 1.5.1.39, 1.5.1.41, 1.5.1.42 | MetaCyc_GHL0_788_MONOMER or MetaCyc_GHL0_1117_MONOMER | -